importModel (LabFisUFV/lista-GEM): Autophagy - yeast
Organism: Yarrowia lipolytica CLIB122
15 reactions and 6 genes.

1. 4PP-IP5 pyrophosphorylation to 4,5-PP2-IP4, EC 2.7.4.21
   4-diphospho-1D-myo-inositol pentakisphosphate + ATP + 2 H+ -> 4,5-bis(diphospho)-1D-myo-inositol tetrakisphosphate + ADP + H2O  (cytoplasm)
   Genes: YALI0F14025g
   Note: Reaction included due to orthology with S. cerevisiae gene, added by getModelFromHomology

2. 5-diphosphoinositol-1,2,3,4,6-pentakisphosphate synthase, EC 2.7.4.21
   ATP + H+ + myo-inositol hexakisphosphate -> 5-diphospho-1D-myo-inositol pentakisphosphate + ADP  (cytoplasm)
   Genes: YALI0F14025g
   Note: Reaction included due to orthology with S. cerevisiae gene, added by getModelFromHomology

3. 6PP-IP5 pyrophosphorylation to 5,6-PP2-IP4, EC 2.7.4.21
   6-diphospho-1D-myo-inositol pentakisphosphate + ATP + 2 H+ -> 5,6-bis(diphospho)-1D-myo-inositol tetrakisphosphate + ADP + H2O  (cytoplasm)
   Genes: YALI0F14025g
   Note: Reaction included due to orthology with S. cerevisiae gene, added by getModelFromHomology

4. diphosphoinositol-1,3,4,6-tetrakisphosphate synthase, EC 2.7.4.21
   ATP + 5 H+ + myo-inositol 1,3,4,5,6-pentakisphosphate + 2 phosphate -> 5,6-bis(diphospho)-1D-myo-inositol tetrakisphosphate + ADP + 2 H2O  (cytoplasm)
   Genes: YALI0F14025g
   Note: Reaction included due to orthology with S. cerevisiae gene, added by getModelFromHomology

5. inositol-1,4,5-triphosphate 6-kinase, nucleus, EC 2.7.1.151
   1D-myo-inositol 1,4,5-trisphosphate + ATP + H+ -> 1D-myo-inositol 1,4,5,6-tetrakisphosphate + ADP  (nucleus)
   Genes: YALI0B11286g
   Note: Reaction included due to orthology with S. cerevisiae gene, added by getModelFromHomology

6. inositol-1,4,5,6- tetrakisphosphate 3-kinase, nucleus, EC 2.7.1.151
   1D-myo-inositol 1,4,5,6-tetrakisphosphate + ATP + H+ -> ADP + myo-inositol 1,3,4,5,6-pentakisphosphate  (nucleus)
   Genes: YALI0B11286g
   Note: Reaction included due to orthology with S. cerevisiae gene, added by getModelFromHomology

7. inositol-1,4,5-trisphosphate 3-kinase, nucleus, EC 2.7.1.151
   1D-myo-inositol 1,4,5-trisphosphate + ATP + H+ -> 1D-myo-inositol 1,3,4,5-tetrakisphosphate + ADP  (nucleus)
   Genes: YALI0B11286g
   Note: Reaction included due to orthology with S. cerevisiae gene, added by getModelFromHomology

8. inositol-1,3,4,5-triphosphate 6-kinase, nucleus, EC 2.7.1.151
   1D-myo-inositol 1,3,4,5-tetrakisphosphate + ATP + H+ -> ADP + myo-inositol 1,3,4,5,6-pentakisphosphate  (nucleus)
   Genes: YALI0B11286g
   Note: Reaction included due to orthology with S. cerevisiae gene, added by getModelFromHomology

9. serine palmitotransferase, EC 2.3.1.50
   L-serine + palmitoyl-CoA -> 3-ketosphinganine + CO2 + CoA  (endoplasmic reticulum)
   Genes: YALI0F15345g and YALI0C03179g
   Note: Reaction included due to orthology and bidirectional BLAST with S. cerevisiae gene, added by getModelFromHomology, manual curated grRules

10. L-aspartate transport
   H+ [vacuole] + L-asparagine [vacuole] -> H+ [cytoplasm] + L-asparagine [cytoplasm]
   Genes: YALI0E10637g
   Note: Reaction included due to orthology and bidirectional BLAST with S. cerevisiae gene, added by getModelFromHomology

11. L-glutamine transport
   H+ [vacuole] + L-glutamine [vacuole] -> H+ [cytoplasm] + L-glutamine [cytoplasm]
   Genes: YALI0E10637g
   Note: Reaction included due to orthology and bidirectional BLAST with S. cerevisiae gene, added by getModelFromHomology

12. L-isoleucine transport
   H+ [vacuole] + L-isoleucine [vacuole] -> H+ [cytoplasm] + L-isoleucine [cytoplasm]
   Genes: YALI0E10637g
   Note: Reaction included due to orthology and bidirectional BLAST with S. cerevisiae gene, added by getModelFromHomology

13. L-leucine transport, vacuoluar
   H+ [vacuole] + L-leucine [vacuole] -> H+ [cytoplasm] + L-leucine [cytoplasm]
   Genes: YALI0E10637g
   Note: Reaction included due to orthology and bidirectional BLAST with S. cerevisiae gene, added by getModelFromHomology

14. L-tyrosine transport
   H+ [vacuole] + L-tyrosine [vacuole] -> H+ [cytoplasm] + L-tyrosine [cytoplasm]
   Genes: YALI0E10637g
   Note: Reaction included due to orthology and bidirectional BLAST with S. cerevisiae gene, added by getModelFromHomology

15. PI 3-P phosphatase, EC 3.1.3.-, 3.1.3.36, 3.1.3.64
   H2O + 1-phosphatidyl-1D-myo-inositol 3-phosphate -> phosphate + 1-phosphatidyl-1D-myo-inositol  (cytoplasm)
   Genes: YALI0D06413g
   Note: Reaction included due to bidirectional BLAST with S. cerevisiae gene, collapsed lipid metabolism

Genes: YALI0F14025g, YALI0B11286g, YALI0F15345g, YALI0C03179g, YALI0E10637g, YALI0D06413g